2702.524 (emmamglass/bacterialvaginosis_interactions): Terpenoid backbone biosynthesis
Organism: Gardnerella vaginalis
9 reactions and 7 genes.
The model file names no subsystems; reactions are grouped by the subsystem or pathway that their identifiers have in BiGG, VMH, KEGG or MetaCyc, so a group may be only a fragment of its pathway.
Gene identifiers with a prefix, such as gvg:HMPREF0421_21152, appear to be sequence matches in KEGG and can belong to other species.

- 5-diphosphomevalonate + ATP → Isopentenyldiphosphate + ADP + Phosphate + CO2 in the cytosol. Atp:(R)-5-Diphosphomevalonate Carboxy-Lyase (Adding Atp; Isopentenyl-Diphosphate-Forming) (EC 4.1.1.33), encoded by gvg:HMPREF0421_21152.
- Isopentenyldiphosphate ⇌ DMAPP in the cytosol. Isopentenylpyrophosphate Isomerase (EC 5.3.3.2), encoded by piv:NCTC13079_01562 or gvg:HMPREF0421_21151.
- Isopentenyldiphosphate + DMAPP → PPi + H+ + Geranyldiphosphate in the cytosol. (2E,6E)-farnesyl diphosphate synthetase (EC 2.5.1.1), encoded by gvg:HMPREF0421_20604.
- Geranyldiphosphate + Isopentenyldiphosphate → Farnesyldiphosphate + PPi + H+ in the cytosol. (2E,6E)-farnesyl diphosphate synthase (EC 2.5.1.10), encoded by gvg:HMPREF0421_20604.
- Isopentenyldiphosphate + Farnesyldiphosphate → Geranylgeranyl diphosphate + PPi + H+ in the cytosol. Trans,Trans-Farnesyl-Diphosphate:Isopentenyl-Diphosphate Farnesyltranstransferase (EC 2.5.1.29), encoded by gvg:HMPREF0421_20604.
- trans,trans,cis-Geranylgeranyl diphosphate + 7 Isopentenyldiphosphate → 7 PPi + 7 H+ + Bactoprenyl diphosphate in the cytosol. Di-Trans,Poly-Cis-Decaprenyl-Diphosphate:Isopentenyl-Diphosphate (EC 2.5.1.31), encoded by gvg:HMPREF0421_20508.
- 1-Hydroxy-2-methyl-2-butenyl 4-diphosphate + NADH + H+ → H2O + NAD + DMAPP in the cytosol. (E)-4-hydroxy-3-methylbut-2-en-1-yl diphosphate reductase (EC 1.17.1.2), encoded by tfr:BR63_04245.
- NADPH + H+ + 1-Hydroxy-2-methyl-2-butenyl 4-diphosphate → H2O + NADP + Isopentenyldiphosphate in the cytosol. (E)-4-hydroxy-3-methylbut-2-en-1-yl diphosphate reductase (EC 1.17.1.2), encoded by tfr:BR63_04245.
- Mevalonic acid + 2 NAD + CoA ⇌ 2 NADH + 2 H+ + HMG-CoA in the cytosol. Hydroxymethylglutaryl-Coa Reductase (EC 1.1.1.88), encoded by gvg:HMPREF0421_21108.